A KEGG organism pathway
Organism: Stenotrophomonas sp. ASS1 (Prokaryotes > Bacteria > other Gammaproteobacteria > Stenotrophomonas)
The steps and any description are KEGG's general ones. This genome's genes are matched to them by orthology.

Interactions and regulation (reference wiring, genes placed by orthology):
  Key: -> activation, -| inhibition, => induced expression, =| repressed expression, --- binding, -+- dissociation, ..> indirect effect, -/- lost interaction, ... state change.
  Orthophosphate is linked to the complex of MG068_06565 [pstB] + MG068_06570 [pstA] + pstC + pstS (relation type not given)
  Lipopolysaccharide is linked to the complex of MG068_02505 [wzt] + MG068_02500 [wzm] (relation type not given)
  Sodium cation is linked to the complex of MG068_20065 [natA] + MG068_20060 [natB] (relation type not given)
  Fe3+ is linked to MG068_17325 [afuA] (relation type not given)
  Molybdate is linked to the complex of MG068_11670 [modC] + modB + modA (relation type not given)
  Lipoprotein is linked to the complex of lolD + MG068_07885 [lolC_E_F] (relation type not given)
  Putrescine is linked to the complex of MG068_06770 [potI] + potA + MG068_06735 [potF] + MG068_06765 [potH] (relation type not given)
  Lipopolysaccharide is linked to the complex of lptB + lptG + lptF (relation type not given)
  Heme is linked to the complex of MG068_13970 [ccmA] + ccmB + MG068_13980 [ccmC] (relation type not given)
  Maltose/Maltodextrin is linked to MG068_07840 [msmX] (relation type not given)
  Galactose oligosaccharide/Cyclomaltodextrin/Maltodextrin is linked to MG068_07840 [msmX] (relation type not given)
  Melibiose/Raffinose/Isomaltotriose is linked to MG068_07840 [msmX] (relation type not given)
  Mannitol/D-Sorbitol is linked to MG068_07840 [msmX] (relation type not given)
  D-Methionine is linked to the complex of MG068_18030 [metN] + MG068_18025 [metI] + MG068_18240 [metQ] (relation type not given)
  Sucrose/Maltose/alpha,alpha-Trehalose is linked to MG068_07840 [msmX] (relation type not given)
  Cellobiose is linked to MG068_07840 [msmX] (relation type not given)
  alpha-1,5-L-Arabinobiose/alpha-1,5-L-Arabinotriose/alpha-1,5-L-Arabinotetraose is linked to MG068_07840 [msmX] (relation type not given)
  Chitobiose is linked to MG068_07840 [msmX] (relation type not given)
  Phospholipid is linked to the complex of MG068_02630 [mlaF]/MG068_20845 [mlaF] + MG068_02635 [mlaE]/MG068_20850 [mlaE] + MG068_20860 [mlaC] + mlaD/MG068_02625 [mlaD] + MG068_20865 [mlaB] (relation type not given)
  D-Glucose/D-Mannose is linked to MG068_07840 [msmX] (relation type not given)

Genes:
  modA (MG068_11680): molybdate ABC transporter substrate-binding protein [K02020]
  modB (MG068_11675): molybdate ABC transporter permease subunit [K02018]
  MG068_11670: ATP-binding cassette domain-containing protein [K02017; EC 7.3.2.5]
  MG068_17325: ABC transporter substrate-binding protein [K02012]
  MG068_06735: polyamine ABC transporter substrate-binding protein [K11073]
  MG068_06770: ABC transporter permease subunit [K11074]
  MG068_06765: ABC transporter permease subunit [K11075]
  potA (MG068_06760): polyamine ABC transporter ATP-binding protein [K11076; EC 7.6.2.16]
  MG068_07840: sn-glycerol-3-phosphate ABC transporter ATP-binding protein UgpC [K10112; EC 7.5.2.-]
  MG068_20860: organic solvent ABC transporter [K07323]
  MG068_02625: MCE family protein [K02067]
  mlaD (MG068_20855): outer membrane lipid asymmetry maintenance protein MlaD [K02067]
  MG068_02635: ABC transporter permease [K02066]
  MG068_20850: ABC transporter permease [K02066]
  MG068_20865: STAS domain-containing protein [K07122]
  MG068_02630: ABC transporter ATP-binding protein [K02065]
  MG068_20845: ABC transporter ATP-binding protein [K02065]
  pstS (MG068_06580): phosphate ABC transporter substrate-binding protein PstS [K02040]
  pstS (MG068_06590): phosphate ABC transporter substrate-binding protein PstS [K02040]
  pstC (MG068_06575): phosphate ABC transporter permease subunit PstC [K02037]
  MG068_06570: phosphate ABC transporter permease PstA [K02038]
  MG068_06565: phosphate ABC transporter ATP-binding protein PstB [K02036; EC 7.3.2.1]
  MG068_18240: MetQ/NlpA family ABC transporter substrate-binding protein [K02073]
  MG068_18025: ABC transporter permease [K02072]
  MG068_18030: methionine ABC transporter ATP-binding protein [K02071]
  MG068_02500: ABC transporter permease [K09690]
  MG068_02505: ABC transporter ATP-binding protein [K09691; EC 7.5.2.14]
  MG068_20060: ABC transporter permease [K09696]
  MG068_20065: ATP-binding cassette domain-containing protein [K09697; EC 7.2.2.4]
  MG068_07885: lipoprotein-releasing ABC transporter permease subunit [K09808]
  lolD (MG068_07890): lipoprotein-releasing ABC transporter ATP-binding protein LolD [K09810; EC 7.6.2.-]
  MG068_13985: heme exporter protein CcmD [K02196]
  MG068_13980: heme ABC transporter permease [K02195]
  ccmB (MG068_13975): heme exporter protein CcmB [K02194]
  MG068_13970: heme ABC exporter ATP-binding protein CcmA [K02193; EC 7.6.2.5]
  lptF (MG068_02705): LPS export ABC transporter permease LptF [K07091]
  lptG (MG068_02710): LPS export ABC transporter permease LptG [K11720]
  lptB (MG068_04765): LPS export ABC transporter ATP-binding protein [K06861; EC 7.5.2.5]
  MG068_18985: ABC transporter permease [K09811]
  ftsE (MG068_18990): cell division ATP-binding protein FtsE [K09812]
  msbA (MG068_07035): lipid A export permease/ATP-binding protein MsbA [K11085; EC 7.5.2.6]
  MG068_05125: type I secretion system permease/ATPase [K11004]
  MG068_17560: peptidase domain-containing ABC transporter [K13409]
  MG068_06165: ABC transporter ATP-binding protein [K18893]
  cydC (MG068_14025): thiol reductant ABC exporter subunit CydC [K16012]
  cydD (MG068_14030): thiol reductant ABC exporter subunit CydD [K16013]
  macB (MG068_06510): MacB family efflux pump subunit [K05685; EC 7.6.2.-]
  macB (MG068_11095): MacB family efflux pump subunit [K05685; EC 7.6.2.-]
  macB (MG068_12985): MacB family efflux pump subunit [K05685; EC 7.6.2.-]

The pathway described above: ABC transporters - Stenotrophomonas sp. ASS1
KEGG pathway stes02010
Class: Environmental Information Processing > Membrane transport
